Citrate cycle (TCA cycle) in Bacteroidales bacterium UBA1180
Subsystem of 1950381.0 (lanl/friendlyNets), a genome-scale metabolic model of Bacteroidales bacterium UBA1180. It holds 8 reactions and 9 genes.
The model file names no subsystems; reactions are grouped by the subsystem or pathway that their identifiers have in BiGG, VMH, KEGG or MetaCyc, so a group may be only a fragment of its pathway.

1. (S)-malate:NAD+ oxidoreductase, EC 1.1.1.299, 1.1.1.37
   L-Malate + NAD ⇌ NADH + Oxaloacetate + H+  (cytosol)
   Genes: MDA3822586.1

2. acetyl-CoA:oxaloacetate C-acetyltransferase (thioester-hydrolysing), EC 2.3.3.1, 2.3.3.16, 2.3.3.3
   H2O + Acetyl-CoA + Oxaloacetate → CoA + H+ + Citrate  (cytosol)
   Genes: MDA3821017.1 or MDA3821109.1

3. citrate hydro-lyase (cis-aconitate-forming), EC 4.2.1.3, 4.2.1.4
   Citrate ⇌ H2O + cis-Aconitate  (cytosol)
   Genes: MDA3821240.1 or MDA3823252.1

4. isocitrate hydro-lyase (cis-aconitate-forming), EC 4.2.1.3
   Isocitrate ⇌ cis-Aconitate + H2O  (cytosol)
   Genes: MDA3821240.1 or MDA3823252.1

5. Succinate:CoA ligase (ADP-forming), EC 6.2.1.5
   ATP + CoA + Succinate → Succinyl-CoA + ADP + Phosphate  (cytosol)
   Genes: MDA3823080.1

6. 2-oxoglutarate:ferredoxin oxidoreductase (decarboxylating), EC 1.2.7.3
   CoA + 2-Oxoglutarate + 2 Oxidizedferredoxin → CO2 + H+ + Succinyl-CoA + 2 Reducedferredoxin  (cytosol)
   Genes: MDA3823817.1 or MDA3823816.1 or MDA3823816.1

7. 3-Carboxy-1-hydroxypropyl-ThPP:lipoamde, EC 1.2.4.2
   3-Carboxy-1-hydroxypropyl-ThPP + Lipoamide ⇌ S-Succinyldihydrolipoamide + TPP  (cytosol)
   Genes: MDA3821465.1

8. 2-Oxoglutarate:Thiamin diphosphate 2-oxidoreductase(decarboxylating, EC 1.2.4.2
   2-Oxoglutarate + TPP + H+ → CO2 + 3-Carboxy-1-hydroxypropyl-ThPP  (cytosol)
   Genes: MDA3821465.1